One subsystem of EMBL GEMs Wolbachia endosymbiont of Drosophila melanogaster wMel, a genome-scale metabolic model of Wolbachia endosymbiont of Drosophila melanogaster wMel: 8 reactions and 5 genes.
The model file names no subsystems; reactions are grouped by the subsystem or pathway that their identifiers have in BiGG, VMH, KEGG or MetaCyc, so a group may be only a fragment of its pathway.

1. Acetyl-CoA C-acyltransferase (dodecanoyl-CoA) (r), EC 2.3.1.9
   Acetyl-CoA + Dodecanoyl-CoA (n-C12:0CoA) ⇌ 3-Oxotetradecanoyl-CoA + Coenzyme A  (cytosol)

2. Acetyl-CoA carboxylase, EC 6.4.1.2
   Acetyl-CoA + ATP + Bicarbonate → ADP + H+ + Malonyl-CoA + Phosphate  (cytosol)

3. Malonyl-CoA-ACP transacylase, EC 2.3.1.86
   Acyl carrier protein + Malonyl-CoA ⇌ Coenzyme A + Malonyl-[acyl-carrier protein]  (cytosol)
   Genes: fabD [WP_010962894_1]

4. Beta-ketoacyl-ACP synthase, EC 2.3.1.86
   Acetyl-ACP + H+ + Malonyl-[acyl-carrier protein] → Acyl carrier protein + Acetoacetyl-ACP + CO2  (cytosol)
   Genes: QL052_RS04865 [WP_010962965_1] or fabF [WP_010963089_1]

5. Acetyl-CoA ACP transacylase, EC 2.3.1.86
   Acyl carrier protein + Acetyl-CoA ⇌ Acetyl-ACP + Coenzyme A  (cytosol)
   Genes: QL052_RS04865 [WP_010962965_1] or fabF [WP_010963089_1] or (acpP [WP_006279836_1] and QL052_RS04865 [WP_010962965_1])

6. Beta-ketoacyl-ACP synthase (2), EC 2.3.1.180
   Acetyl-CoA + H+ + Malonyl-[acyl-carrier protein] → Acetoacetyl-ACP + CO2 + Coenzyme A  (cytosol)
   Genes: QL052_RS04865 [WP_010962965_1] or fabF [WP_010963089_1]

7. 3-hydroxy-myristoyl-ACP synthesis
   Dodecanoyl-ACP (n-C12:0ACP) + 2 H+ + Malonyl-[acyl-carrier protein] + Nicotinamide adenine dinucleotide phosphate - reduced → (R)-3-Hydroxytetradecanoyl-[acyl-carrier protein] + Acyl carrier protein + CO2 + Nicotinamide adenine dinucleotide phosphate  (cytosol)
   Genes: fabG [WP_010962736_1] and fabF [WP_010963089_1]

8. Malonyl-ACP decarboxylase, EC 4.1.1.87
   H+ + Malonyl-[acyl-carrier protein] → Acetyl-ACP + CO2  (cytosol)
   Genes: QL052_RS04865 [WP_010962965_1] or fabF [WP_010963089_1]

Subsystem: Membrane Lipid Metabolism